Pentose and glucuronate interconversions - Mycoplasmoides genitalium M2288
KEGG pathway mgu00040
Organism: Mycoplasmoides genitalium M2288 (Prokaryotes > Bacteria > Mycoplasmatota > Mycoplasmoides)
Genes are placed on KEGG's reference pathway by orthology. The organism may not use every step.
Class: Metabolism > Carbohydrate metabolism

## Reactions
D-Glucose 1-phosphate => UDP-glucose. UTP + D-Glucose 1-phosphate <=> Diphosphate + UDP-glucose (R00289, EC 2.7.7.9). Catalysed by UTP--glucose-1-phosphate uridylyltransferase: CM5_02610.
D-Ribulose 5-phosphate <=> D-Xylulose 5-phosphate (R01529, EC 5.1.3.1). Catalysed by ribulose-phosphate 3-epimerase: CM5_00625.
